Amino sugar and nucleotide sugar metabolism in Lactiplantibacillus plantarum
Subsystem of Lactobacillus plantarum strain Nizo2741 (Tjmoutinho/Lactobacillus), a genome-scale metabolic model of Lactiplantibacillus plantarum. It holds 15 reactions and 18 genes.
The model file names no subsystems; reactions are grouped by the subsystem or pathway that their identifiers have in BiGG, VMH, KEGG or MetaCyc, so a group may be only a fragment of its pathway.

1. ATP:L-arabinose 1-phosphotransferase, EC 2.7.1.46
   ATP + L-Arabinose ⇌ ADP + H+ + beta-L-Arabinose 1-phosphate  (cytosol)
   Genes: 1590_._208_._peg_._2465

2. CDP-3,6-dideoxy-D-glucose 2-epimerase, EC 5.1.3.10
   CDPparatose ⇌ CDPtyvelose  (cytosol)
   Genes: 1590_._208_._peg_._1166

3. N-Acetyl-D-glucosamine-6-phosphate amidohydrolase, EC 3.5.1.25
   H2O + N-Acetyl-D-glucosamine 6-phosphate ⇌ Acetate + D-Glucosamine phosphate  (cytosol)
   Genes: 1590_._208_._peg_._665

4. D-glucosamine-6-phosphate aminohydrolase (ketol isomerizing), EC 3.5.99.6
   H2O + D-Glucosamine phosphate → NH3 + D-fructose-6-phosphate  (cytosol)
   Genes: 1590_._208_._peg_._1881

5. D-Glucosamine 1-phosphate 1,6-phosphomutase, EC 5.4.2.10
   D-Glucosamine1-phosphate ⇌ D-Glucosamine phosphate  (cytosol)
   Genes: 1590_._208_._peg_._1421

6. N-Acetyl-D-glucosamine 6-phosphate 2-epimerase, EC 5.1.3.9
   N-Acetyl-D-glucosamine 6-phosphate ⇌ N-Acetylmannosamine 6-phosphate  (cytosol)
   Genes: 1590_._208_._peg_._2487

7. ATP:N-acyl-D-mannosamine 6-phosphotransferase, EC 2.7.1.60
   ATP + N-Acetyl-D-mannosamine ⇌ ADP + H+ + N-Acetylmannosamine 6-phosphate  (cytosol)
   Genes: 1590_._208_._peg_._2146 or 1590_._208_._peg_._3005

8. UDP-N-acetylmuramate:NADP+ oxidoreductase, EC 1.1.1.158, 1.3.1.98
   NADP + UDP-MurNAc ⇌ NADPH + H+ + UDP-N-acetylglucosamine enolpyruvate  (cytosol)
   Genes: 1590_._208_._peg_._1415

9. Phosphoenolpyruvate:UDP-N-acetyl-D-glucosamine 1-carboxyvinyl-transferase, EC 2.5.1.7
   UDP-N-acetylglucosamine + Phosphoenolpyruvate ⇌ Phosphate + UDP-N-acetylglucosamine enolpyruvate  (cytosol)
   Genes: 1590_._208_._peg_._3104 or 1590_._208_._peg_._3258

10. Acetyl-CoA:D-glucosamine-1-phosphate N-acetyltransferase, EC 2.3.1.157
   Acetyl-CoA + D-Glucosamine1-phosphate → CoA + H+ + N-Acetyl-D-glucosamine1-phosphate  (cytosol)
   Genes: 1590_._208_._peg_._3122 and 1590_._208_._peg_._3122

11. UTP:N-acetyl-alpha-D-glucosamine-1-phosphate uridylyltransferase, EC 2.7.7.23
   UTP + N-Acetyl-D-glucosamine1-phosphate ⇌ PPi + UDP-N-acetylglucosamine  (cytosol)
   Genes: (1590_._208_._peg_._3122 and 1590_._208_._peg_._3122) or 1590_._208_._peg_._2074

12. UDP-N-acetyl-D-glucosamine 2-epimerase, EC 3.2.1.183, 5.1.3.14
   H2O + UDP-N-acetylglucosamine → UDP + N-Acetyl-D-mannosamine  (cytosol)
   Genes: 1590_._208_._peg_._1166

13. UDP-N-acetyl-D-glucosamine 4-epimerase, EC 5.1.3.2, 5.1.3.7
   UDP-N-acetylglucosamine ⇌ UDP-N-acetyl-D-galactosamine  (cytosol)
   Genes: 1590_._208_._peg_._1185 or 1590_._208_._peg_._1317 or 1590_._208_._peg_._2559 or 1590_._208_._peg_._860

14. UDP-N-acetyl-D-glucosamine 2-epimerase, EC 5.1.3.14
   UDP-N-acetylglucosamine ⇌ UDP-N-acetyl-D-mannosamine  (cytosol)
   Genes: 1590_._208_._peg_._1166

15. ATP:D-galacturonate 1-phosphotransferase, EC 2.7.1.44
   ATP + D-Galacturonate ⇌ ADP + H+ + D-Galacturonate 1-phosphate  (cytosol)
   Genes: 1590_._208_._peg_._94